A KEGG organism pathway
Organism: Mycolicibacterium aichiense (Prokaryotes > Bacteria > Actinomycetota > Mycolicibacterium)
Projected from a reference pathway through KEGG orthologs, so not all of it need apply to this organism.

Reaction sequence 1:
1) Pyruvate => (S)-2-Acetolactate. (S)-2-Acetolactate + CO2 <=> 2 Pyruvate (R00226, EC 2.2.1.6). Catalysed by acetolactate synthase I/II/III large subunit: ilvX (MAIC_06010), MAIC_14440, ilvB (MAIC_17900), MAIC_30350; acetolactate synthase I/III small subunit: ilvH (MAIC_17910).
2) (S)-2-Acetolactate <=> 3-Hydroxy-3-methyl-2-oxobutanoic acid (R05071, EC 1.1.1.86). Catalysed by ketol-acid reductoisomerase: ilvC (MAIC_17920).
3) 3-Hydroxy-3-methyl-2-oxobutanoic acid => (R)-2,3-Dihydroxy-3-methylbutanoate. (R)-2,3-Dihydroxy-3-methylbutanoate + NADP+ <=> 3-Hydroxy-3-methyl-2-oxobutanoic acid + NADPH + H+ (R04440, EC 1.1.1.86). Catalysed by ketol-acid reductoisomerase: ilvC.
  Alternative to steps 2-3: (S)-2-Acetolactate => (R)-2,3-Dihydroxy-3-methylbutanoate. (R)-2,3-Dihydroxy-3-methylbutanoate + NADP+ <=> (S)-2-Acetolactate + NADPH + H+ (R04439, EC 1.1.1.86). Catalysed by ketol-acid reductoisomerase: ilvC.
4) (R)-2,3-Dihydroxy-3-methylbutanoate => 3-Methyl-2-oxobutanoic acid. (R)-2,3-Dihydroxy-3-methylbutanoate <=> 3-Methyl-2-oxobutanoic acid + H2O (R04441, EC 4.2.1.9). Catalysed by dihydroxy-acid dehydratase: ilvD (MAIC_53940).
5) 3-Methyl-2-oxobutanoic acid <=> L-Valine. L-Valine + 2-Oxoglutarate <=> 3-Methyl-2-oxobutanoic acid + L-Glutamate (R01214, EC 2.6.1.42). Catalysed by branched-chain amino acid aminotransferase: ilvE (MAIC_33550), MAIC_37790.
6) New starting compound: 2-Oxobutanoate => (S)-2-Aceto-2-hydroxybutanoate. Pyruvate + 2-Oxobutanoate <=> (S)-2-Aceto-2-hydroxybutanoate + CO2 (R08648, EC 2.2.1.6). Catalysed by acetolactate synthase I/II/III large subunit: ilvX, MAIC_14440, ilvB, MAIC_30350; acetolactate synthase I/III small subunit: ilvH.
7) (S)-2-Aceto-2-hydroxybutanoate <=> (R)-3-Hydroxy-3-methyl-2-oxopentanoate (R05069, EC 1.1.1.86). Catalysed by ketol-acid reductoisomerase: ilvC.
8) (R)-3-Hydroxy-3-methyl-2-oxopentanoate => (R)-2,3-Dihydroxy-3-methylpentanoate. (R)-2,3-Dihydroxy-3-methylpentanoate + NADP+ <=> (R)-3-Hydroxy-3-methyl-2-oxopentanoate + NADPH + H+ (R05068, EC 1.1.1.86). Catalysed by ketol-acid reductoisomerase: ilvC.
9) (R)-2,3-Dihydroxy-3-methylpentanoate => (S)-3-Methyl-2-oxopentanoic acid. (R)-2,3-Dihydroxy-3-methylpentanoate <=> (S)-3-Methyl-2-oxopentanoic acid + H2O (R05070, EC 4.2.1.9). Catalysed by dihydroxy-acid dehydratase: ilvD.
10) (S)-3-Methyl-2-oxopentanoic acid <=> L-Isoleucine. L-Isoleucine + 2-Oxoglutarate <=> (S)-3-Methyl-2-oxopentanoic acid + L-Glutamate (R02199, EC 2.6.1.42). Catalysed by branched-chain amino acid aminotransferase: ilvE, MAIC_37790.

Reaction sequence 2:
1) Oxaloacetate + Acetyl-CoA => Citrate. Citrate + CoA <=> Acetyl-CoA + H2O + Oxaloacetate (R00351, EC 2.3.3.1). Catalysed by citrate synthase: MAIC_08450, gltA (MAIC_08500).
2) Citrate => Isocitrate. Citrate <=> cis-Aconitate + H2O (R01325, EC 4.2.1.3). Catalysed by aconitate hydratase: acnA (MAIC_24320). Then: Isocitrate <=> cis-Aconitate + H2O (R01900, EC 4.2.1.3). Catalysed by aconitate hydratase: acnA. Alternatively: Citrate <=> Isocitrate (R01324, EC 4.2.1.3). Catalysed by aconitate hydratase: acnA.
3) Isocitrate => 2-Oxoglutarate. Isocitrate + NADP+ <=> Oxalosuccinate + NADPH + H+ (R01899, EC 1.1.1.42). Catalysed by isocitrate dehydrogenase: MAIC_11910. Then: Oxalosuccinate <=> 2-Oxoglutarate + CO2 (R00268, EC 1.1.1.42). Catalysed by isocitrate dehydrogenase: MAIC_11910. Alternatively: Isocitrate + NADP+ <=> 2-Oxoglutarate + CO2 + NADPH + H+ (R00267, EC 1.1.1.42). Catalysed by isocitrate dehydrogenase: MAIC_11910.

Reaction sequence 3:
1) L-Glutamate => N-Acetyl-L-glutamate. Acetyl-CoA + L-Glutamate <=> CoA + N-Acetyl-L-glutamate (R00259, EC 2.3.1.1). Catalysed by amino-acid N-acetyltransferase: MAIC_20230; glutamate N-acetyltransferase / amino-acid N-acetyltransferase: argJ (MAIC_31400); N-acetylglutamate synthase: MAIC_49840.
2) N-Acetyl-L-glutamate => N-Acetyl-L-glutamate 5-phosphate. ATP + N-Acetyl-L-glutamate <=> ADP + N-Acetyl-L-glutamate 5-phosphate (R02649, EC 2.7.2.8). Catalysed by acetylglutamate kinase: argB (MAIC_31390).
3) N-Acetyl-L-glutamate 5-phosphate => N-Acetyl-L-glutamate 5-semialdehyde. N-Acetyl-L-glutamate 5-semialdehyde + Orthophosphate + NADP+ <=> N-Acetyl-L-glutamate 5-phosphate + NADPH + H+ (R03443, EC 1.2.1.38). Catalysed by N-acetyl-gamma-glutamyl-phosphate reductase: argC (MAIC_31410).
4) N-Acetyl-L-glutamate 5-semialdehyde => N-Acetylornithine. N-Acetylornithine + 2-Oxoglutarate <=> N-Acetyl-L-glutamate 5-semialdehyde + L-Glutamate (R02283, EC 2.6.1.11). Catalysed by acetylornithine/N-succinyldiaminopimelate aminotransferase: argD_2 (MAIC_31380).
5) N-Acetylornithine => L-Ornithine. N-Acetylornithine + L-Glutamate <=> L-Ornithine + N-Acetyl-L-glutamate (R02282, EC 2.3.1.35). Catalysed by glutamate N-acetyltransferase / amino-acid N-acetyltransferase: argJ.

Reaction sequence 4:
1) 3-Methyl-2-oxobutanoic acid + Acetyl-CoA => alpha-Isopropylmalate. alpha-Isopropylmalate + CoA <=> Acetyl-CoA + 3-Methyl-2-oxobutanoic acid + H2O (R01213, EC 2.3.3.13). Catalysed by 2-isopropylmalate synthase: leuA (MAIC_03370).
2) alpha-Isopropylmalate => (2R,3S)-3-Isopropylmalate. alpha-Isopropylmalate <=> 2-Isopropylmaleate + H2O (R03968, EC 4.2.1.33). Catalysed by 3-isopropylmalate/(R)-2-methylmalate dehydratase large subunit: leuC (MAIC_18010); 3-isopropylmalate/(R)-2-methylmalate dehydratase small subunit: leuD (MAIC_18020). Then: (2R,3S)-3-Isopropylmalate <=> 2-Isopropylmaleate + H2O (R04001, EC 4.2.1.33). Catalysed by 3-isopropylmalate/(R)-2-methylmalate dehydratase large subunit: leuC; 3-isopropylmalate/(R)-2-methylmalate dehydratase small subunit: leuD.
3) (2R,3S)-3-Isopropylmalate => 4-Methyl-2-oxopentanoate. (2R,3S)-3-Isopropylmalate + NAD+ <=> (2S)-2-Isopropyl-3-oxosuccinate + NADH + H+ (R04426, EC 1.1.1.85). Catalysed by 3-isopropylmalate dehydrogenase: leuB (MAIC_17950). Then: 4-Methyl-2-oxopentanoate + CO2 <=> (2S)-2-Isopropyl-3-oxosuccinate (R01652). Non-enzymatic.

Reaction sequence 5:
1) L-Aspartate => 4-Phospho-L-aspartate. ATP + L-Aspartate <=> ADP + 4-Phospho-L-aspartate (R00480, EC 2.7.2.4). Catalysed by aspartate kinase: ask (MAIC_03480).
2) 4-Phospho-L-aspartate => L-Aspartate 4-semialdehyde. L-Aspartate 4-semialdehyde + Orthophosphate + NADP+ <=> 4-Phospho-L-aspartate + NADPH + H+ (R02291, EC 1.2.1.11). Catalysed by aspartate-semialdehyde dehydrogenase: asd (MAIC_03490).
3) L-Aspartate 4-semialdehyde => L-2,4-Diaminobutanoate. L-Glutamate + L-Aspartate 4-semialdehyde <=> 2-Oxoglutarate + L-2,4-Diaminobutanoate (R06977, EC 2.6.1.76). Catalysed by diaminobutyrate-2-oxoglutarate transaminase: ectB (MAIC_44780).
4) L-2,4-Diaminobutanoate => N(gamma)-Acetyldiaminobutyrate. L-2,4-Diaminobutanoate + Acetyl-CoA <=> N(gamma)-Acetyldiaminobutyrate + CoA (R06978, EC 2.3.1.178). Catalysed by L-2,4-diaminobutyric acid acetyltransferase: ectA (MAIC_44790).
5) N(gamma)-Acetyldiaminobutyrate => Ectoine. N(gamma)-Acetyldiaminobutyrate <=> H2O + Ectoine (R06979, EC 4.2.1.108). Catalysed by L-ectoine synthase: ectC (MAIC_44770).

Reaction sequence 6 (genes listed for only part of it):
1) Pyruvate => (R)-2-Methylmalate. Reaction R07399. No gene is listed for this step.
2) (R)-2-Methylmalate => 2-Methylmaleate. (R)-2-Methylmalate <=> 2-Methylmaleate + H2O (R03896, EC 4.2.1.35). Catalysed by 3-isopropylmalate/(R)-2-methylmalate dehydratase large subunit: leuC; 3-isopropylmalate/(R)-2-methylmalate dehydratase small subunit: leuD.
3) 2-Methylmaleate => D-erythro-3-Methylmalate. 2-Methylmaleate + H2O <=> D-erythro-3-Methylmalate (R03898, EC 4.2.1.35). Catalysed by 3-isopropylmalate/(R)-2-methylmalate dehydratase large subunit: leuC; 3-isopropylmalate/(R)-2-methylmalate dehydratase small subunit: leuD.
4) D-erythro-3-Methylmalate => 2-Oxobutanoate. 2-Oxobutanoate + CO2 + NADH + H+ <=> D-erythro-3-Methylmalate + NAD+ (R00994, EC 1.1.1.85). Catalysed by 3-isopropylmalate dehydrogenase: leuB.

Further reactions:
  2-Oxoglutarate <=> L-Glutamate. L-Alanine + 2-Oxoglutarate <=> Pyruvate + L-Glutamate (R00258, EC 2.6.1.2). Catalysed by alanine-synthesizing transaminase: MAIC_14540, MAIC_51510.
  2-Oxoglutarate => Succinyl-CoA. 2 Reduced ferredoxin + Succinyl-CoA + CO2 + 2 H+ <=> 2 Oxidized ferredoxin + 2-Oxoglutarate + CoA (R01197, EC 1.2.7.11, 1.2.7.3). Catalysed by 2-oxoglutarate/2-oxoacid ferredoxin oxidoreductase subunit alpha: MAIC_36090; 2-oxoglutarate/2-oxoacid ferredoxin oxidoreductase subunit beta: korB (MAIC_36080).
  2-Oxoglutarate => Succinyl-CoA. 2-Oxoglutarate + CoA + NAD+ <=> Succinyl-CoA + CO2 + NADH + H+ (R08549, EC 1.2.1.105). Catalysed by dihydrolipoyl dehydrogenase: lpdA (MAIC_49170); multifunctional 2-oxoglutarate metabolism enzyme: kgd (MAIC_41320).
  2-Oxoadipate => Glutaryl-CoA. 2-Oxoadipate + CoA + NAD+ <=> Glutaryl-CoA + CO2 + NADH + H+ (R01933, EC 1.2.1.-). Catalysed by dihydrolipoyl dehydrogenase: lpdA.
  Pyruvate => Acetyl-CoA. Pyruvate + CoA + NAD+ <=> Acetyl-CoA + CO2 + NADH + H+ (R00209, EC 1.2.1.104). Catalysed by pyruvate dehydrogenase E1 component subunit alpha: pdhA (MAIC_51140); pyruvate dehydrogenase E1 component subunit beta: acoB (MAIC_51150); pyruvate dehydrogenase E1 component: aceE (MAIC_34170); dihydrolipoyl dehydrogenase: lpdA; pyruvate dehydrogenase E2 component (dihydrolipoyllysine-residue acetyltransferase): MAIC_33600, MAIC_51160.
  Pyruvate => Acetyl-CoA. 2 Reduced ferredoxin + Acetyl-CoA + CO2 + 2 H+ <=> 2 Oxidized ferredoxin + Pyruvate + CoA (R01196, EC 1.2.7.11). Catalysed by 2-oxoglutarate/2-oxoacid ferredoxin oxidoreductase subunit alpha: MAIC_36090; 2-oxoglutarate/2-oxoacid ferredoxin oxidoreductase subunit beta: korB.
  3-Methyl-2-oxobutanoic acid => 2-Methylpropanoyl-CoA. 3-Methyl-2-oxobutanoic acid + CoA + NAD+ <=> 2-Methylpropanoyl-CoA + CO2 + NADH + H+ (R01210, EC 1.2.1.25). Catalysed by 2-oxoisovalerate dehydrogenase E1 component subunit alpha: MAIC_37110; 2-oxoisovalerate dehydrogenase E1 component subunit beta: MAIC_37100; dihydrolipoyl dehydrogenase: lpdA; 2-oxoisovalerate dehydrogenase E2 component (dihydrolipoyl transacylase): MAIC_37090.
  2-Oxobutanoate <=> (S)-2-Aminobutanoate. (S)-2-Aminobutanoate + 2-Oxoglutarate <=> 2-Oxobutanoate + L-Glutamate (R10991, EC 2.6.1.42). Catalysed by branched-chain amino acid aminotransferase: ilvE, MAIC_37790.
  (S)-3-Methyl-2-oxopentanoic acid => (S)-2-Methylbutanoyl-CoA. (S)-3-Methyl-2-oxopentanoic acid + CoA + NAD+ <=> (S)-2-Methylbutanoyl-CoA + CO2 + NADH + H+ (R03171, EC 1.2.1.25). Catalysed by 2-oxoisovalerate dehydrogenase E1 component subunit alpha: MAIC_37110; 2-oxoisovalerate dehydrogenase E1 component subunit beta: MAIC_37100; dihydrolipoyl dehydrogenase: lpdA; 2-oxoisovalerate dehydrogenase E2 component (dihydrolipoyl transacylase): MAIC_37090.
  alpha-Isopropylmalate => (2R,3S)-3-Isopropylmalate. (2R,3S)-3-Isopropylmalate <=> alpha-Isopropylmalate (R10170, EC 4.2.1.33). Catalysed by 3-isopropylmalate/(R)-2-methylmalate dehydratase large subunit: leuC; 3-isopropylmalate/(R)-2-methylmalate dehydratase small subunit: leuD.
  (2R,3S)-3-Isopropylmalate => 4-Methyl-2-oxopentanoate. (2R,3S)-3-Isopropylmalate + NAD+ <=> 4-Methyl-2-oxopentanoate + CO2 + NADH + H+ (R10052, EC 1.1.1.85). Catalysed by 3-isopropylmalate dehydrogenase: leuB.
  4-Methyl-2-oxopentanoate <=> L-Leucine. L-Leucine + 2-Oxoglutarate <=> 4-Methyl-2-oxopentanoate + L-Glutamate (R01090, EC 2.6.1.42). Catalysed by branched-chain amino acid aminotransferase: ilvE, MAIC_37790.
  4-Methyl-2-oxopentanoate => 3-Methylbutanoyl-CoA. 4-Methyl-2-oxopentanoate + CoA + NAD+ <=> 3-Methylbutanoyl-CoA + CO2 + NADH + H+ (R01651, EC 1.2.1.25). Catalysed by 2-oxoisovalerate dehydrogenase E1 component subunit alpha: MAIC_37110; 2-oxoisovalerate dehydrogenase E1 component subunit beta: MAIC_37100; dihydrolipoyl dehydrogenase: lpdA; 2-oxoisovalerate dehydrogenase E2 component (dihydrolipoyl transacylase): MAIC_37090.
  2-(2'-Methylthio)ethylmalic acid <=> 3-(2'-Methylthio)ethylmalic acid (R08620, EC 4.2.1.170). Catalysed by 3-isopropylmalate/(R)-2-methylmalate dehydratase large subunit: leuC.
  Links 2-Oxo-5-methylthiopentanoic acid and Homomethionine. 2-Oxo-5-methylthiopentanoic acid + L-Amino acid <=> Homomethionine + 2-Oxo acid (R08622, EC 2.6.1.-). Catalysed by branched-chain amino acid aminotransferase: ilvE, MAIC_37790.
  2-(3'-Methylthio)propylmalic acid <=> 3-(3'-Methylthio)propylmalic acid (R08624, EC 4.2.1.170). Catalysed by 3-isopropylmalate/(R)-2-methylmalate dehydratase large subunit: leuC.
  Links 2-Oxo-6-methylthiohexanoic acid and Dihomomethionine. 2-Oxo-6-methylthiohexanoic acid + L-Amino acid <=> Dihomomethionine + 2-Oxo acid (R08626, EC 2.6.1.-). Catalysed by branched-chain amino acid aminotransferase: ilvE, MAIC_37790.
  2-(4'-Methylthio)butylmalic acid <=> 3-(4'-Methylthio)butylmalic acid (R08628, EC 4.2.1.170). Catalysed by 3-isopropylmalate/(R)-2-methylmalate dehydratase large subunit: leuC.
  2-(5'-Methylthio)pentylmalic acid <=> 3-(5'-Methylthio)pentylmalic acid (R08634, EC 4.2.1.170). Catalysed by 3-isopropylmalate/(R)-2-methylmalate dehydratase large subunit: leuC.
  2-(6'-Methylthio)hexylmalic acid <=> 3-(6'-Methylthio)hexylmalic acid (R08641, EC 4.2.1.170). Catalysed by 3-isopropylmalate/(R)-2-methylmalate dehydratase large subunit: leuC.
  2-(7'-Methylthio)heptylmalic acid <=> 3-(7'-Methylthio)heptylmalic acid (R08645, EC 4.2.1.170). Catalysed by 3-isopropylmalate/(R)-2-methylmalate dehydratase large subunit: leuC.

The pathway described above: 2-Oxocarboxylic acid metabolism - Mycolicibacterium aichiense
KEGG pathway maic01210
Class: Pathway map

2-Oxocarboxylic acids, also called 2-oxo acids and alpha-keto acids, are the most elementary set of metabolites that includes pyruvate (2-oxopropanoate), 2-oxobutanoate, oxaloacetate (2-oxosuccinate) and 2-oxoglutarate. This diagram illustrates the architecture of chain extension and modification reaction modules for 2-oxocarboxylic acids. The chain extension module RM001 is a tricarboxylic pathway where acetyl-CoA derived carbon is used to extend the chain length by one. The chain modification modules RM002 (including RM032) and RM033, together with a reductive amination step (RC00006 or RC00036), generate basic and branched-chain amino acids, respectively. The modification module RM030 is used in the biosynthesis of glucosinolates, a class of plant secondary metabolites, for conversion to oxime followed by addition of thio-glucose moiety. Furthermore, the chain extension from 2-oxoadipate to 2-oxosuberate is followed by coenzyme B biosynthesis in methonogenic archaea.

Modules complete in this genome:
  Valine/isoleucine biosynthesis, pyruvate => valine / 2-oxobutanoate => isoleucine (M00019)
  Ornithine biosynthesis, glutamate => ornithine (M00028)
  Ectoine biosynthesis, aspartate => ectoine (M00033)
  Citrate cycle, first carbon oxidation, oxaloacetate => 2-oxoglutarate (M00010)
  Citrate cycle, second carbon oxidation, 2-oxoglutarate => oxaloacetate (M00011)
  Leucine biosynthesis, 2-oxoisovalerate => 2-oxoisocaproate (M00432)
  Pyruvate oxidation, pyruvate => acetyl-CoA (M00307)
